De Novo Triacylglycerol Biosynthesis TG(a-21:0/14:0/a-17:0) (SMP0103107, PW104147)

Organism: Mus musculus
Category: Metabolic

Summary
A triglyceride (TG, triacylglycerol, TAG, or triacylglyceride) is an ester derived from glycerol and three fatty acids. Triglycerides are the main constituents of body fat in humans and other animals, as well as vegetable fat. They are also present in the blood to enable the bidirectional transference of adipose fat and blood glucose from the liver, and are a major component of human skin oils (Wikipedia). De novo biosynthesis of triglycerides is also known as the phosphatidic acid pathway, and it is mainly associated with the liver and adipose tissue. All membrane-localized enzymes are coloured dark green in the image. First, dihydroxyacetone phosphate (or glycerone phosphate) from glycolysis is used by the cytosolic enzyme glycerol-3-phosphate dehydrogenase [NAD(+)] to synthesize sn-glycerol 3-phosphate. Second, the mitochondrial outer membrane enzyme glycerol-3-phosphate acyltransferase esterifies an acyl-group to the sn-1 position of sn-glycerol 3-phosphate to form 1-acyl-sn-glycerol 3-phosphate (lysophosphatidic acid or LPA). The next three steps are localized to the endoplasmic reticulum membrane. The enzyme 1-acyl-sn-glycerol-3-phosphate acyltransferase converts LPA into phosphatidic acid (1,2-diacyl-sn-glycerol 3-phosphate) by esterifying an acyl-group to the sn-2 position of the glycerol backbone. Next, magnesium-dependent phosphatidate phosphatase catalyzes the conversion of phosphatidic acid into diacylglycerol. Last, the enzyme diacylglycerol O-acyltransferase synthesizes triacylglycerol from diacylglycerol and a fatty acyl-CoA.

Reactions
1. NADH + Dihydroxyacetone phosphate + Hydrogen Ion => NAD + Glycerol 3-phosphate; catalyst: Glycerol-3-phosphate dehydrogenase [NAD(+)], cytoplasmic (Gpd1)
2. Anteisoheneicosanoyl-CoA + Glycerol 3-phosphate => Coenzyme A + LPA(a-21:0/0:0); catalyst: Glycerol-3-phosphate acyltransferase 1, mitochondrial (Gpam)
3. Transport: LPA(a-21:0/0:0) [Mitochondrial Outer Membrane] => LPA(a-21:0/0:0) [Endoplasmic Reticulum Membrane]
4. LPA(a-21:0/0:0) + Tetradecanoyl-CoA => Coenzyme A + PA(a-21:0/14:0); catalyst: 1-acyl-sn-glycerol-3-phosphate acyltransferase beta (Agpat2)
5. Water + PA(a-21:0/14:0) => DG(a-21:0/14:0/0:0) + Phosphate; catalyst: Phosphatidate phosphatase LPIN1 (Lpin1)
6. DG(a-21:0/14:0/0:0) + Anteisoheptadecanoyl-CoA => Coenzyme A + TG(a-21:0/14:0/a-17:0); catalyst: Diacylglycerol O-acyltransferase 1 (Dgat1)

Linked pathways
Glycolysis via Dihydroxyacetone phosphate

Proteins
Diacylglycerol O-acyltransferase 1 (Dgat1, Q9Z2A7); Glycerol-3-phosphate acyltransferase 1, mitochondrial (Gpam, Q61586); Phosphatidate phosphatase LPIN1 (Lpin1, Q91ZP3); 1-acyl-sn-glycerol-3-phosphate acyltransferase beta (Agpat2, Q8K3K7); Glycerol-3-phosphate dehydrogenase [NAD(+)], cytoplasmic (Gpd1, P13707)

Metabolites
Anteisoheneicosanoyl-CoA; Anteisoheptadecanoyl-CoA; Coenzyme A; DG(a-21:0/14:0/0:0); Dihydroxyacetone phosphate; Glycerol 3-phosphate; Hydrogen Ion; LPA(a-21:0/0:0); NAD; NADH; PA(a-21:0/14:0); Phosphate; TG(a-21:0/14:0/a-17:0); Tetradecanoyl-CoA; Water